Cardiolipin Biosynthesis CL(i-12:0/i-18:0/a-13:0/i-20:0)[rac] (SMP0523044)

Organism: Mus musculus
Category: Metabolite Pathway / Metabolic

Summary
Cardiolipin (CL) is an important component of the inner mitochondrial membrane where it constitutes about 20% of the total lipid composition. It is essential for the optimal function of numerous enzymes that are involved in mitochondrial energy metabolism (Wikipedia). Cardiolipin biosynthesis occurs mainly in the mitochondria, but there also exists an alternative synthesis route for CDP-diacylglycerol that takes place in the endoplasmic reticulum. This second route may supplement this pathway. All membrane-localized enzymes are coloured dark green in the image. First, dihydroxyacetone phosphate (or glycerone phosphate) from glycolysis is used by the cytosolic enzyme glycerol-3-phosphate dehydrogenase [NAD(+)] to synthesize sn-glycerol 3-phosphate. Second, the mitochondrial outer membrane enzyme glycerol-3-phosphate acyltransferase esterifies an acyl-group to the sn-1 position of sn-glycerol 3-phosphate to form 1-acyl-sn-glycerol 3-phosphate (lysophosphatidic acid or LPA). Third, the enzyme 1-acyl-sn-glycerol-3-phosphate acyltransferase converts LPA into phosphatidic acid (PA or 1,2-diacyl-sn-glycerol 3-phosphate) by esterifying an acyl-group to the sn-2 position of the glycerol backbone. PA is then transferred to the inner mitochondrial membrane to continue cardiolipin synthesis. Fourth, magnesium-dependent phosphatidate cytidylyltransferase catalyzes the conversion of PA into CDP-diacylglycerol. Fifth, CDP-diacylglycerol--glycerol-3-phosphate 3-phosphatidyltransferase synthesizes phosphatidylglycerophosphate (PGP). Sixth, phosphatidylglycerophosphatase and protein-tyrosine phosphatase dephosphorylates PGP to form phosphatidylglycerol (PG). Last, cardiolipin synthase catalyzes the synthesis of cardiolipin by transferring a phosphatidyl group from a second CDP-diacylglycerol to PG. It requires a divalent metal cation cofactor.

References
PMID 3027100, PMID 3755721, PMID 3015943, PMID 1721057, PMID 16682971, PMID 16141072